Fatty acid activation in an organism or community that the file does not name
Subsystem of SRR9206252.asm1 (Gibbons-Lab/2021_microbiome_course_data), a genome-scale metabolic model of an organism or community that the file does not name. It holds 7 reactions and 6 genes.
The model file names no subsystems; reactions are grouped by the subsystem or pathway that their identifiers have in BiGG, VMH, KEGG or MetaCyc, so a group may be only a fragment of its pathway.

- ATP + CoA + Hexadecanoate (n-C16:0) -> AMP + Palmitoyl-CoA (n-C16:0CoA) + Diphosphate in the cytosol. Fatty acid  CoA ligase  hexadecanoate (EC 6.2.1.3), encoded by k141_114_6 or k141_136_94 or k141_154_131 or k141_35_123 or k141_89_17 or k141_95_19. Rhea 30751, 30752; KEGG R01280; MetaNetX MNXR99153.
- ATP + CoA + Hexadecenoate (n-C16:1) -> AMP + Hexadecenoyl-CoA (n-C16:1CoA) + Diphosphate in the cytosol. Fatty acid  CoA ligase  hexadecenoate, encoded by k141_136_94 or k141_154_131 or k141_35_123 or k141_89_17 or k141_95_19. MetaNetX MNXR99156.
- ATP + CoA + Octadecanoate (n-C18:0) -> AMP + Diphosphate + Stearoyl-CoA (n-C18:0CoA) in the cytosol. Fatty acid  CoA ligase  octadecanoate (EC 6.2.1.3), encoded by k141_136_94 or k141_154_131 or k141_35_123 or k141_89_17 or k141_95_19. Rhea 33615, 33616; MetaNetX MNXR99164.
- ATP + CoA + Octadecenoate (n-C18:1) -> AMP + Octadecenoyl-CoA (n-C18:1CoA) + Diphosphate in the cytosol. Fatty acid  CoA ligase  octadecenoate, encoded by k141_136_94 or k141_154_131 or k141_35_123 or k141_89_17 or k141_95_19. MetaNetX MNXR99168.
- ATP + CoA + Vaccenic acid -> AMP + Diphosphate + Vaccenyl coenzyme A in the cytosol. Fatty-acid--CoA ligase, encoded by k141_136_94 or k141_89_17 or k141_95_19. MetaNetX MNXR99170.
- ATP + CoA + Linoleic acid (all cis C18:2) n-6 -> AMP + Linoleic coenzyme A + Diphosphate in the cytosol. Linoleic acid:CoA ligase (AMP-forming) (EC 6.2.1.3), encoded by k141_136_94 or k141_154_131 or k141_35_123 or k141_89_17 or k141_95_19. Rhea 33651, 33652; MetaNetX MNXR99175.
- ATP + CoA + Octanoate (n-C8:0) -> AMP + Octanoyl-CoA (n-C8:0CoA) + Diphosphate in the cytosol. Fatty-acid--CoA ligase (octanoate) (EC 6.2.1.3), encoded by k141_114_6 or k141_136_94 or k141_154_131 or k141_35_123 or k141_89_17 or k141_95_19. Rhea 33631, 33632; MetaNetX MNXR99205.

Genes: k141_114_6, k141_136_94, k141_154_131, k141_35_123, k141_89_17, k141_95_19